# Biosynthesis of cofactors - Bacillus thuringiensis HD-771 (part 1 of 2)
KEGG pathway bti01240
Organism: Bacillus thuringiensis HD-771 (Prokaryotes > Bacteria > Bacilli > Bacillus)
Genes are placed on KEGG's reference pathway by orthology. The organism may not use every step.
Class: Pathway map

[Pimeloyl-ACP biosynthesis, BioC-BioH pathway, malonyl-ACP => pimeloyl-ACP (module M00572, complete in this genome)]
1. Malonyl-[acyl-carrier protein] => Malonyl-[acp] methyl ester. S-Adenosyl-L-methionine + Malonyl-[acyl-carrier protein] <=> S-Adenosyl-L-homocysteine + Malonyl-[acp] methyl ester (R09543, EC 2.1.1.197). Catalysed by malonyl-CoA O-methyltransferase: BTG_28825.
2. Malonyl-[acp] methyl ester => 3-Ketoglutaryl-[acp] methyl ester. Malonyl-[acp] methyl ester + Malonyl-[acyl-carrier protein] <=> 3-Ketoglutaryl-[acp] methyl ester + CO2 + Acyl-carrier protein (R10115, EC 2.3.1.179). Catalysed by 3-oxoacyl-[acyl-carrier-protein] synthase II: BTG_14880.
3. 3-Ketoglutaryl-[acp] methyl ester => 3-Hydroxyglutaryl-[acp] methyl ester. 3-Ketoglutaryl-[acp] methyl ester + NADPH + H+ <=> 3-Hydroxyglutaryl-[acp] methyl ester + NADP+ (R10116, EC 1.1.1.100). Catalysed by 3-oxoacyl-[acyl-carrier protein] reductase: fabG (BTG_00315), fabG (BTG_01605), BTG_02830, BTG_07695, BTG_20090, fabG (BTG_25740), fabG (BTG_30530).
4. 3-Hydroxyglutaryl-[acp] methyl ester => Enoylglutaryl-[acp] methyl ester. 3-Hydroxyglutaryl-[acp] methyl ester <=> Enoylglutaryl-[acp] methyl ester + H2O (R10117, EC 4.2.1.59). Catalysed by 3-hydroxyacyl-[acyl-carrier-protein] dehydratase: BTG_04855, fabZ (BTG_22005).
5. Enoylglutaryl-[acp] methyl ester => Glutaryl-[acp] methyl ester. Enoylglutaryl-[acp] methyl ester + NADPH + H+ <=> Glutaryl-[acp] methyl ester + NADP+ (R10118, EC 1.3.1.10). Catalysed by enoyl-[acyl-carrier protein] reductase I: BTG_14660.
6. Glutaryl-[acp] methyl ester => 3-Ketopimeloyl-[acp] methyl ester. Glutaryl-[acp] methyl ester + Malonyl-[acyl-carrier protein] <=> 3-Ketopimeloyl-[acp] methyl ester + CO2 + Acyl-carrier protein (R10119, EC 2.3.1.179). Catalysed by 3-oxoacyl-[acyl-carrier-protein] synthase II: BTG_14880.
7. 3-Ketopimeloyl-[acp] methyl ester => 3-Hydroxypimeloyl-[acp] methyl ester. 3-Ketopimeloyl-[acp] methyl ester + NADPH + H+ <=> 3-Hydroxypimeloyl-[acp] methyl ester + NADP+ (R10120, EC 1.1.1.100). Catalysed by 3-oxoacyl-[acyl-carrier protein] reductase: fabG, BTG_02830, BTG_07695, BTG_20090.
8. 3-Hydroxypimeloyl-[acp] methyl ester => Enoylpimeloyl-[acp] methyl ester. 3-Hydroxypimeloyl-[acp] methyl ester <=> Enoylpimeloyl-[acp] methyl ester + H2O (R10121, EC 4.2.1.59). Catalysed by 3-hydroxyacyl-[acyl-carrier-protein] dehydratase: BTG_04855, fabZ.
9. Enoylpimeloyl-[acp] methyl ester => Pimeloyl-[acyl-carrier protein] methyl ester. Enoylpimeloyl-[acp] methyl ester + NADPH + H+ <=> Pimeloyl-[acyl-carrier protein] methyl ester + NADP+ (R10122, EC 1.3.1.10). Catalysed by enoyl-[acyl-carrier protein] reductase I: BTG_14660.
10. Pimeloyl-[acyl-carrier protein] methyl ester => Pimeloyl-[acyl-carrier protein]. Pimeloyl-[acyl-carrier protein] methyl ester + H2O <=> Pimeloyl-[acyl-carrier protein] + Methanol (R09725, EC 3.1.1.85). Catalysed by pimeloyl-[acyl-carrier protein] methyl ester esterase: BTG_28820.

[Riboflavin biosynthesis, plants and bacteria, GTP => riboflavin/FMN/FAD (module M00125, complete in this genome)]
1. GTP => 2,5-Diamino-6-(5-phospho-D-ribosylamino)pyrimidin-4(3H)-one. GTP + 4 H2O <=> Formate + 2,5-Diamino-6-(5-phospho-D-ribosylamino)pyrimidin-4(3H)-one + 2 Orthophosphate (R00425, EC 3.5.4.25). Catalysed by 3,4-dihydroxy 2-butanone 4-phosphate synthase / GTP cyclohydrolase II: BTG_28845.
2. 2,5-Diamino-6-(5-phospho-D-ribosylamino)pyrimidin-4(3H)-one => 5-Amino-6-(5'-phosphoribosylamino)uracil. 2,5-Diamino-6-(5-phospho-D-ribosylamino)pyrimidin-4(3H)-one + H2O <=> 5-Amino-6-(5'-phosphoribosylamino)uracil + Ammonia (R03459, EC 3.5.4.26). Catalysed by diaminohydroxyphosphoribosylaminopyrimidine deaminase / 5-amino-6-(5-phosphoribosylamino)uracil reductase: BTG_28855.
3. 5-Amino-6-(5'-phosphoribosylamino)uracil => 5-Amino-6-(5'-phospho-D-ribitylamino)uracil. 5-Amino-6-(5'-phospho-D-ribitylamino)uracil + NADP+ <=> 5-Amino-6-(5'-phosphoribosylamino)uracil + NADPH + H+ (R03458, EC 1.1.1.193). Catalysed by diaminohydroxyphosphoribosylaminopyrimidine deaminase / 5-amino-6-(5-phosphoribosylamino)uracil reductase: BTG_28855.
4. 5-Amino-6-(5'-phospho-D-ribitylamino)uracil => 5-Amino-6-(1-D-ribitylamino)uracil. 5-Amino-6-(5'-phospho-D-ribitylamino)uracil + H2O <=> 5-Amino-6-(1-D-ribitylamino)uracil + Orthophosphate (R07280, EC 3.1.3.104). Catalysed by 5-amino-6-(5-phospho-D-ribitylamino)uracil phosphatase: BTG_14920.
5. New starting compound: D-Ribulose 5-phosphate => L-3,4-Dihydroxybutan-2-one 4-phosphate. D-Ribulose 5-phosphate <=> L-3,4-Dihydroxybutan-2-one 4-phosphate + Formate (R07281, EC 4.1.99.12). Catalysed by 3,4-dihydroxy 2-butanone 4-phosphate synthase / GTP cyclohydrolase II: BTG_28845.
6. 5-Amino-6-(1-D-ribitylamino)uracil + L-3,4-Dihydroxybutan-2-one 4-phosphate => 6,7-Dimethyl-8-(D-ribityl)lumazine. 5-Amino-6-(1-D-ribitylamino)uracil + L-3,4-Dihydroxybutan-2-one 4-phosphate <=> 6,7-Dimethyl-8-(D-ribityl)lumazine + 2 H2O + Orthophosphate (R04457, EC 2.5.1.78). Catalysed by 6,7-dimethyl-8-ribityllumazine synthase: ribH (BTG_28840).
7. 6,7-Dimethyl-8-(D-ribityl)lumazine => Riboflavin. 2 6,7-Dimethyl-8-(D-ribityl)lumazine <=> Riboflavin + 5-Amino-6-(1-D-ribitylamino)uracil (R00066, EC 2.5.1.9). Catalysed by riboflavin synthase: BTG_28850.
8. Riboflavin => FMN. ATP + Riboflavin <=> ADP + FMN (R00549, EC 2.7.1.26). Catalysed by riboflavin kinase / FMN adenylyltransferase: BTG_00205.
9. FMN => FAD. ATP + FMN <=> Diphosphate + FAD (R00161, EC 2.7.7.2). Catalysed by riboflavin kinase / FMN adenylyltransferase: BTG_00205.

[Menaquinone biosynthesis, chorismate (+ polyprenyl-PP) => menaquinol (module M00116, complete in this genome)]
1. Chorismate <=> Isochorismate (R01717, EC 5.4.4.2). Catalysed by menaquinone-specific isochorismate synthase: BTG_24515.
2. Isochorismate => 2-Succinyl-5-enolpyruvyl-6-hydroxy-3-cyclohexene-1-carboxylate. Isochorismate + 2-Oxoglutarate <=> 2-Succinyl-5-enolpyruvyl-6-hydroxy-3-cyclohexene-1-carboxylate + CO2 (R08165, EC 2.2.1.9). Catalysed by 2-succinyl-5-enolpyruvyl-6-hydroxy-3-cyclohexene-1-carboxylate synthase: BTG_24520.
3. 2-Succinyl-5-enolpyruvyl-6-hydroxy-3-cyclohexene-1-carboxylate => (1R,6R)-6-Hydroxy-2-succinylcyclohexa-2,4-diene-1-carboxylate. 2-Succinyl-5-enolpyruvyl-6-hydroxy-3-cyclohexene-1-carboxylate <=> (1R,6R)-6-Hydroxy-2-succinylcyclohexa-2,4-diene-1-carboxylate + Pyruvate (R08166, EC 4.2.99.20). Catalysed by 2-succinyl-6-hydroxy-2,4-cyclohexadiene-1-carboxylate synthase: BTG_24525.
4. (1R,6R)-6-Hydroxy-2-succinylcyclohexa-2,4-diene-1-carboxylate => 2-Succinylbenzoate. 2-Succinylbenzoate + H2O <=> (1R,6R)-6-Hydroxy-2-succinylcyclohexa-2,4-diene-1-carboxylate (R04031, EC 4.2.1.113). Catalysed by o-succinylbenzoate synthase: BTG_24540.
5. 2-Succinylbenzoate => 2-Succinylbenzoyl-CoA. ATP + 2-Succinylbenzoate + CoA <=> AMP + Diphosphate + 2-Succinylbenzoyl-CoA (R04030, EC 6.2.1.26). Catalysed by o-succinylbenzoate---CoA ligase: BTG_24535.
6. 2-Succinylbenzoyl-CoA => 1,4-Dihydroxy-2-naphthoyl-CoA. 2-Succinylbenzoyl-CoA <=> 1,4-Dihydroxy-2-naphthoyl-CoA + H2O (R07263, EC 4.1.3.36). Catalysed by naphthoate synthase: BTG_24530.
7. 1,4-Dihydroxy-2-naphthoyl-CoA => 1,4-Dihydroxy-2-naphthoate. 1,4-Dihydroxy-2-naphthoyl-CoA + H2O <=> 1,4-Dihydroxy-2-naphthoate + CoA (R07262, EC 3.1.2.28). Catalysed by 1,4-dihydroxy-2-naphthoyl-CoA hydrolase: BTG_24305.
8. 1,4-Dihydroxy-2-naphthoate + all-trans-Polyprenyl diphosphate => Demethylmenaquinol. all-trans-Polyprenyl diphosphate + 1,4-Dihydroxy-2-naphthoate <=> Demethylmenaquinol + Diphosphate + CO2 (R10757, EC 2.5.1.74). Catalysed by 1,4-dihydroxy-2-naphthoate polyprenyltransferase: BTG_03485, BTG_24510.
9. Demethylmenaquinol => Menaquinol. Demethylmenaquinol + S-Adenosyl-L-methionine <=> Menaquinol + S-Adenosyl-L-homocysteine (R09736, EC 2.1.1.163). Catalysed by demethylmenaquinone methyltransferase / 2-methoxy-6-polyprenyl-1,4-benzoquinol methylase: ubiE (BTG_13175).

[Heme biosynthesis, bacteria, glutamyl-tRNA => coproporphyrin III => heme (module M00926, complete in this genome)]
1. L-Glutamyl-tRNA(Glu) => (S)-4-Amino-5-oxopentanoate. L-Glutamyl-tRNA(Glu) + NADPH + H+ <=> (S)-4-Amino-5-oxopentanoate + tRNA(Glu) + NADP+ (R04109, EC 1.2.1.70). Catalysed by glutamyl-tRNA reductase: hemA (BTG_26480).
2. (S)-4-Amino-5-oxopentanoate => 5-Aminolevulinate. 5-Aminolevulinate <=> (S)-4-Amino-5-oxopentanoate (R02272, EC 5.4.3.8). Catalysed by glutamate-1-semialdehyde 2,1-aminomutase: BTG_18515, BTG_26505.
3. 5-Aminolevulinate => Porphobilinogen. 2 5-Aminolevulinate <=> Porphobilinogen + 2 H2O (R00036, EC 4.2.1.24). Catalysed by porphobilinogen synthase: BTG_26500.
4. Porphobilinogen => Hydroxymethylbilane. 4 Porphobilinogen + H2O <=> Hydroxymethylbilane + 4 Ammonia (R00084, EC 2.5.1.61). Catalysed by hydroxymethylbilane synthase: hemC (BTG_26490).
5. Hydroxymethylbilane => Uroporphyrinogen III. Hydroxymethylbilane <=> Uroporphyrinogen III + H2O (R03165, EC 4.2.1.75). Catalysed by uroporphyrinogen-III synthase: hemD (BTG_26495); uroporphyrinogen III methyltransferase / synthase: BTG_09215.
6. Uroporphyrinogen III => Coproporphyrinogen III. Uroporphyrinogen III <=> Coproporphyrinogen III + 4 CO2 (R03197, EC 4.1.1.37). Catalysed by uroporphyrinogen decarboxylase: hemE (BTG_15605).
7. Coproporphyrinogen III => Coproporphyrin III. Coproporphyrinogen III + 3 Oxygen <=> Coproporphyrin III + 3 Hydrogen peroxide (R04178, EC 1.3.3.15). Catalysed by protoporphyrinogen/coproporphyrinogen III oxidase: BTG_08105, BTG_15595.
8. Coproporphyrin III => Fe-coproporphyrin III. Fe-coproporphyrin III + 2 H+ <=> Coproporphyrin III + Fe2+ (R11329, EC 4.99.1.9). Catalysed by protoporphyrin/coproporphyrin ferrochelatase: BTG_14980, BTG_15600.
9. Fe-coproporphyrin III => Heme. Fe-coproporphyrin III + 2 Hydrogen peroxide <=> Heme + 2 CO2 + 4 H2O (R11522, EC 1.3.98.5). Catalysed by hydrogen peroxide-dependent heme synthase: BTG_21445.

[Tetrahydrofolate biosynthesis, GTP => THF (module M00126, complete in this genome)]
1. GTP => Formamidopyrimidine nucleoside triphosphate. GTP + H2O <=> Formamidopyrimidine nucleoside triphosphate (R00428, EC 3.5.4.16). Catalysed by GTP cyclohydrolase IA: folE (BTG_13185).
2. Formamidopyrimidine nucleoside triphosphate => 2,5-Diaminopyrimidine nucleoside triphosphate. Formamidopyrimidine nucleoside triphosphate + H2O <=> 2,5-Diaminopyrimidine nucleoside triphosphate + Formate (R05046, EC 3.5.4.16). Catalysed by GTP cyclohydrolase IA: folE.
3. 2,5-Diaminopyrimidine nucleoside triphosphate <=> 2,5-Diamino-6-(5'-triphosphoryl-3',4'-trihydroxy-2'-oxopentyl)-amino-4-oxopyrimidine (R05048, EC 3.5.4.16). Catalysed by GTP cyclohydrolase IA: folE.
4. 2,5-Diamino-6-(5'-triphosphoryl-3',4'-trihydroxy-2'-oxopentyl)-amino-4-oxopyrimidine => 7,8-Dihydroneopterin 3'-triphosphate. 7,8-Dihydroneopterin 3'-triphosphate + H2O <=> 2,5-Diamino-6-(5'-triphosphoryl-3',4'-trihydroxy-2'-oxopentyl)-amino-4-oxopyrimidine (R04639, EC 3.5.4.16). Catalysed by GTP cyclohydrolase IA: folE.
5. 7,8-Dihydroneopterin 3'-triphosphate => Dihydroneopterin phosphate. 7,8-Dihydroneopterin 3'-triphosphate + H2O <=> Dihydroneopterin phosphate + Diphosphate (R04638, EC 3.6.1.67). Catalysed by dihydroneopterin triphosphate diphosphatase: BTG_06115.
6. Dihydroneopterin phosphate => 7,8-Dihydroneopterin. Reaction R04621. No gene is listed for this step.
Alternative to steps 5-6: 7,8-Dihydroneopterin 3'-triphosphate => 7,8-Dihydroneopterin. 7,8-Dihydroneopterin 3'-triphosphate + 3 H2O <=> 7,8-Dihydroneopterin + 3 Orthophosphate (R04620, EC 3.1.3.1). Catalysed by alkaline phosphatase: BTG_04400, BTG_27350.
7. 7,8-Dihydroneopterin => 6-(Hydroxymethyl)-7,8-dihydropterin. 7,8-Dihydroneopterin <=> Glycolaldehyde + 6-(Hydroxymethyl)-7,8-dihydropterin (R03504, EC 4.1.2.25). Catalysed by 7,8-dihydroneopterin aldolase/epimerase/oxygenase: BTG_20540.
8. 6-(Hydroxymethyl)-7,8-dihydropterin => 6-Hydroxymethyl-7,8-dihydropterin diphosphate. ATP + 6-(Hydroxymethyl)-7,8-dihydropterin <=> AMP + 6-Hydroxymethyl-7,8-dihydropterin diphosphate (R03503, EC 2.7.6.3). Catalysed by 2-amino-4-hydroxy-6-hydroxymethyldihydropteridine diphosphokinase: BTG_20535.
9. From the product of step 7: 6-(Hydroxymethyl)-7,8-dihydropterin => Dihydropteroate. 6-(Hydroxymethyl)-7,8-dihydropterin + 4-Aminobenzoate <=> Dihydropteroate + H2O (R03066, EC 2.5.1.15). Catalysed by dihydropteroate synthase: BTG_20545.
10. From the product of step 8: 6-Hydroxymethyl-7,8-dihydropterin diphosphate => Dihydropteroate. 6-Hydroxymethyl-7,8-dihydropterin diphosphate + 4-Aminobenzoate <=> Diphosphate + Dihydropteroate (R03067, EC 2.5.1.15). Catalysed by dihydropteroate synthase: BTG_20545.
11. Dihydropteroate => Dihydrofolate. ATP + Dihydropteroate + L-Glutamate <=> ADP + Orthophosphate + Dihydrofolate (R02237, EC 6.3.2.12, 6.3.2.17). Catalysed by dihydrofolate synthase / folylpolyglutamate synthase: BTG_26525.
12. Dihydrofolate <=> Tetrahydrofolate. Tetrahydrofolate + NAD+ <=> Dihydrofolate + NADH + H+ (R00936, EC 1.5.1.3). Catalysed by dihydrofolate reductase: BTG_08925. Alternatively: Tetrahydrofolate + NADP+ <=> Dihydrofolate + NADPH + H+ (R00939, EC 1.5.1.3). Catalysed by dihydrofolate reductase: BTG_08925.

[Siroheme biosynthesis, glutamyl-tRNA => siroheme (module M00846, complete in this genome)]
1. L-Glutamyl-tRNA(Glu) => (S)-4-Amino-5-oxopentanoate. Reaction R04109 (hemA), as in step 1 of module M00926.
2. (S)-4-Amino-5-oxopentanoate => 5-Aminolevulinate. Reaction R02272 (BTG_18515, BTG_26505), as in step 2 of module M00926.
3. 5-Aminolevulinate => Porphobilinogen. Reaction R00036 (BTG_26500), as in step 3 of module M00926.
4. Porphobilinogen => Hydroxymethylbilane. Reaction R00084 (hemC), as in step 4 of module M00926.
5. Hydroxymethylbilane => Uroporphyrinogen III. Reaction R03165 (hemD, BTG_09215), as in step 5 of module M00926.
6. Uroporphyrinogen III => Precorrin 2. 2 S-Adenosyl-L-methionine + Uroporphyrinogen III <=> 2 S-Adenosyl-L-homocysteine + Precorrin 2 (R03194, EC 2.1.1.107). Catalysed by uroporphyrin-III C-methyltransferase: BTG_13610; uroporphyrinogen III methyltransferase / synthase: BTG_09215.
7. Precorrin 2 => Sirohydrochlorin. Precorrin 2 + NAD+ <=> Sirohydrochlorin + NADH + H+ (R03947, EC 1.3.1.76). Catalysed by precorrin-2 dehydrogenase: BTG_09225, BTG_13600.
8. Sirohydrochlorin => Siroheme. Siroheme + 2 H+ <=> Fe2+ + Sirohydrochlorin (R02864, EC 4.99.1.4). Catalysed by sirohydrochlorin ferrochelatase: BTG_13605.

[Pyrimidine ribonucleotide biosynthesis, UMP => UDP/UTP,CDP/CTP (module M00052, complete in this genome)]
1. UMP <=> UDP. ATP + UMP <=> ADP + UDP (R00158, EC 2.7.4.22). Catalysed by uridylate kinase: pyrH (BTG_00125), pyrH (BTG_11745).
2. UDP <=> UTP. ATP + UDP <=> ADP + UTP (R00156, EC 2.7.4.6). Catalysed by nucleoside-diphosphate kinase: ndk (BTG_13165).
3. UTP => CTP. ATP + UTP + Ammonia <=> ADP + Orthophosphate + CTP (R00571, EC 6.3.4.2). Catalysed by CTP synthase: pyrG (BTG_21690). Alternatively: ATP + UTP + L-Glutamine + H2O <=> ADP + Orthophosphate + CTP + L-Glutamate (R00573, EC 6.3.4.2). Catalysed by CTP synthase: pyrG.
4. CTP <=> CDP. ATP + CDP <=> ADP + CTP (R00570, EC 2.7.4.6). Catalysed by nucleoside-diphosphate kinase: ndk.

[NAD biosynthesis, aspartate => quinolinate => NAD (module M00115, complete in this genome)]
1. L-Aspartate => Iminoaspartate. L-Aspartate + Oxygen <=> Iminoaspartate + Hydrogen peroxide (R00481, EC 1.4.3.16). Catalysed by L-aspartate oxidase: BTG_26925.
2. Iminoaspartate => Quinolinate. Quinolinate + 2 H2O + Orthophosphate <=> Iminoaspartate + Glycerone phosphate (R04292, EC 2.5.1.72). Catalysed by quinolinate synthase: BTG_26935.
3. Quinolinate => Nicotinate D-ribonucleotide. Nicotinate D-ribonucleotide + Diphosphate + CO2 <=> Quinolinate + 5-Phospho-alpha-D-ribose 1-diphosphate (R03348, EC 2.4.2.19). Catalysed by nicotinate-nucleotide pyrophosphorylase (carboxylating): BTG_26930.
4. Nicotinate D-ribonucleotide => Deamino-NAD+. ATP + Nicotinate D-ribonucleotide <=> Diphosphate + Deamino-NAD+ (R03005, EC 2.7.7.18). Catalysed by nicotinate-nucleotide adenylyltransferase: nadD (BTG_27415).
5. Deamino-NAD+ => NAD+. ATP + Deamino-NAD+ + Ammonia <=> AMP + Diphosphate + NAD+ (R00189, EC 6.3.1.5). Catalysed by NAD+ synthase: nadE (BTG_09970).

[Pantothenate biosynthesis, valine/L-aspartate => pantothenate (module M00119, complete in this genome)]
1. L-Valine <=> 3-Methyl-2-oxobutanoic acid. L-Valine + 2-Oxoglutarate <=> 3-Methyl-2-oxobutanoic acid + L-Glutamate (R01214, EC 2.6.1.42). Catalysed by branched-chain amino acid aminotransferase: BTG_11545, BTG_13760.
2. 3-Methyl-2-oxobutanoic acid => 2-Dehydropantoate. 5,10-Methylenetetrahydrofolate + 3-Methyl-2-oxobutanoic acid + H2O <=> Tetrahydrofolate + 2-Dehydropantoate (R01226, EC 2.1.2.11). Catalysed by 3-methyl-2-oxobutanoate hydroxymethyltransferase: panB (BTG_13045).
3. 2-Dehydropantoate => (R)-Pantoate. (R)-Pantoate + NADP+ <=> 2-Dehydropantoate + NADPH + H+ (R02472, EC 1.1.1.169). Catalysed by 2-dehydropantoate 2-reductase: BTG_11410, BTG_30165.
4. New starting compound: L-Aspartate => beta-Alanine. L-Aspartate <=> beta-Alanine + CO2 (R00489, EC 4.1.1.11). Catalysed by aspartate 1-decarboxylase: BTG_13035.
5. (R)-Pantoate + beta-Alanine => Pantothenate. ATP + (R)-Pantoate + beta-Alanine <=> AMP + Diphosphate + Pantothenate (R02473, EC 6.3.2.1). Catalysed by pantoate--beta-alanine ligase: panC (BTG_13040).

[Coenzyme A biosynthesis, pantothenate => CoA (module M00120, complete in this genome)]
1. Pantothenate => D-4'-Phosphopantothenate. ATP + Pantothenate <=> ADP + D-4'-Phosphopantothenate (R03018, EC 2.7.1.33). Catalysed by type III pantothenate kinase: BTG_20575; type II pantothenate kinase: BTG_04850.
2. D-4'-Phosphopantothenate => (R)-4'-Phosphopantothenoyl-L-cysteine. CTP + D-4'-Phosphopantothenate + L-Cysteine <=> CMP + Diphosphate + (R)-4'-Phosphopantothenoyl-L-cysteine (R04231, EC 6.3.2.5). Catalysed by phosphopantothenoylcysteine decarboxylase / phosphopantothenate---cysteine ligase: BTG_30435.
3. (R)-4'-Phosphopantothenoyl-L-cysteine => Pantetheine 4'-phosphate. (R)-4'-Phosphopantothenoyl-L-cysteine <=> Pantetheine 4'-phosphate + CO2 (R03269, EC 4.1.1.36). Catalysed by phosphopantothenoylcysteine decarboxylase / phosphopantothenate---cysteine ligase: BTG_30435.
4. Pantetheine 4'-phosphate => Dephospho-CoA. ATP + Pantetheine 4'-phosphate <=> Diphosphate + Dephospho-CoA (R03035, EC 2.7.7.3). Catalysed by pantetheine-phosphate adenylyltransferase: coaD (BTG_29785).
5. Dephospho-CoA => CoA. ATP + Dephospho-CoA <=> ADP + CoA (R00130, EC 2.7.1.24). Catalysed by dephospho-CoA kinase: coaE (BTG_25945).

[Biotin biosynthesis, pimeloyl-ACP/CoA => biotin (module M00123, complete in this genome)]
1. Pimeloyl-[acyl-carrier protein] => 8-Amino-7-oxononanoate. Pimeloyl-[acyl-carrier protein] + L-Alanine <=> 8-Amino-7-oxononanoate + Acyl-carrier protein + CO2 (R10124, EC 2.3.1.47). Catalysed by 8-amino-7-oxononanoate synthase: BTG_28815.
2. New starting compound: Pimeloyl-CoA => 8-Amino-7-oxononanoate. Pimeloyl-CoA + L-Alanine <=> 8-Amino-7-oxononanoate + CoA + CO2 (R03210, EC 2.3.1.47). Catalysed by 8-amino-7-oxononanoate synthase: BTG_28815.
3. 8-Amino-7-oxononanoate => 7,8-Diaminononanoate. S-Adenosyl-L-methionine + 8-Amino-7-oxononanoate <=> S-Adenosyl-4-methylthio-2-oxobutanoate + 7,8-Diaminononanoate (R03231, EC 2.6.1.62). Catalysed by adenosylmethionine---8-amino-7-oxononanoate aminotransferase: BTG_28805.
4. 7,8-Diaminononanoate => Dethiobiotin. ATP + 7,8-Diaminononanoate + CO2 <=> ADP + Orthophosphate + Dethiobiotin (R03182, EC 6.3.3.3). Catalysed by dethiobiotin synthetase: bioD (BTG_28810).
5. Dethiobiotin => Biotin. Dethiobiotin + Sulfur donor + 2 S-Adenosyl-L-methionine + 2 e- + 2 H+ <=> Biotin + 2 L-Methionine + 2 5'-Deoxyadenosine (R01078, EC 2.8.1.6). Catalysed by biotin synthase: BTG_28830.

[Molybdenum cofactor biosynthesis, GTP => molybdenum cofactor (module M00880, complete in this genome)]
1. GTP => (8S)-3',8-Cyclo-7,8-dihydroguanosine 5'-triphosphate. GTP + S-Adenosyl-L-methionine + Reduced acceptor <=> (8S)-3',8-Cyclo-7,8-dihydroguanosine 5'-triphosphate + 5'-Deoxyadenosine + L-Methionine + Acceptor (R09394, EC 4.1.99.22). Catalysed by GTP 3',8-cyclase: BTG_01535, BTG_09270, BTG_25225.
2. (8S)-3',8-Cyclo-7,8-dihydroguanosine 5'-triphosphate => Precursor Z. (8S)-3',8-Cyclo-7,8-dihydroguanosine 5'-triphosphate + H2O <=> Precursor Z + Diphosphate (R11372, EC 4.6.1.17). Catalysed by cyclic pyranopterin monophosphate synthase: moaC (BTG_25235).
